Carnitine O-palmitoyltransferase 1, liver isoform (gene CPT1A, UniProt P50416, HMDBP00309, locus 11q13.2); also called CPT I, CPT1-L, CPTI-L, Carnitine O-palmitoyltransferase I, liver isoform, Carnitine palmitoyltransferase 1A (part 7 of 26)

Organism: Homo sapiens

Associated metabolites
TG(20:0/18:2(9Z,12Z)/20:0); TG(20:0/18:2(9Z,12Z)/22:0); TG(20:0/18:2(9Z,12Z)/24:0); TG(20:0/18:2(9Z,12Z)/14:1(9Z)); TG(20:0/18:2(9Z,12Z)/16:1(9Z)); TG(20:0/18:2(9Z,12Z)/18:1(11Z)); TG(20:0/18:2(9Z,12Z)/18:1(9Z)); TG(20:0/18:2(9Z,12Z)/20:1(11Z)); TG(20:0/18:2(9Z,12Z)/20:3(5Z,8Z,11Z)); TG(20:0/18:2(9Z,12Z)/22:1(13Z)); TG(20:0/18:2(9Z,12Z)/24:1(15Z)); TG(20:0/18:2(9Z,12Z)/18:2(9Z,12Z)); TG(20:0/18:2(9Z,12Z)/18:3(6Z,9Z,12Z)); TG(20:0/18:2(9Z,12Z)/20:2n6); TG(20:0/18:2(9Z,12Z)/20:3n6); TG(20:0/18:2(9Z,12Z)/20:4(5Z,8Z,11Z,14Z)); TG(20:0/18:2(9Z,12Z)/22:2(13Z,16Z)); TG(20:0/18:2(9Z,12Z)/22:4(7Z,10Z,13Z,16Z)); TG(20:0/18:2(9Z,12Z)/22:5(4Z,7Z,10Z,13Z,16Z)); TG(20:0/18:2(9Z,12Z)/18:3(9Z,12Z,15Z)); TG(20:0/18:2(9Z,12Z)/18:4(6Z,9Z,12Z,15Z)); TG(20:0/18:2(9Z,12Z)/20:4(8Z,11Z,14Z,17Z)); TG(20:0/18:2(9Z,12Z)/20:5(5Z,8Z,11Z,14Z,17Z)); TG(20:0/18:2(9Z,12Z)/22:5(7Z,10Z,13Z,16Z,19Z)); TG(20:0/18:2(9Z,12Z)/22:6(4Z,7Z,10Z,13Z,16Z,19Z)); TG(20:0/18:2(9Z,12Z)/O-18:0); TG(20:0/18:3(6Z,9Z,12Z)/20:0); TG(20:0/18:3(6Z,9Z,12Z)/22:0); TG(20:0/18:3(6Z,9Z,12Z)/24:0); TG(20:0/18:3(6Z,9Z,12Z)/14:1(9Z)); TG(20:0/18:3(6Z,9Z,12Z)/16:1(9Z)); TG(20:0/18:3(6Z,9Z,12Z)/18:1(11Z)); TG(20:0/18:3(6Z,9Z,12Z)/18:1(9Z)); TG(20:0/18:3(6Z,9Z,12Z)/20:1(11Z)); TG(20:0/18:3(6Z,9Z,12Z)/20:3(5Z,8Z,11Z)); TG(20:0/18:3(6Z,9Z,12Z)/22:1(13Z)); TG(20:0/18:3(6Z,9Z,12Z)/24:1(15Z)); TG(20:0/18:3(6Z,9Z,12Z)/18:2(9Z,12Z)); TG(20:0/18:3(6Z,9Z,12Z)/18:3(6Z,9Z,12Z)); TG(20:0/18:3(6Z,9Z,12Z)/20:2n6); TG(20:0/18:3(6Z,9Z,12Z)/20:3n6); TG(20:0/18:3(6Z,9Z,12Z)/20:4(5Z,8Z,11Z,14Z)); TG(20:0/18:3(6Z,9Z,12Z)/22:2(13Z,16Z)); TG(20:0/18:3(6Z,9Z,12Z)/22:4(7Z,10Z,13Z,16Z)); TG(20:0/18:3(6Z,9Z,12Z)/22:5(4Z,7Z,10Z,13Z,16Z)); TG(20:0/18:3(6Z,9Z,12Z)/18:3(9Z,12Z,15Z)); TG(20:0/18:3(6Z,9Z,12Z)/18:4(6Z,9Z,12Z,15Z)); TG(20:0/18:3(6Z,9Z,12Z)/20:4(8Z,11Z,14Z,17Z)); TG(20:0/18:3(6Z,9Z,12Z)/20:5(5Z,8Z,11Z,14Z,17Z)); TG(20:0/18:3(6Z,9Z,12Z)/22:5(7Z,10Z,13Z,16Z,19Z)); TG(20:0/18:3(6Z,9Z,12Z)/22:6(4Z,7Z,10Z,13Z,16Z,19Z)); TG(20:0/18:3(6Z,9Z,12Z)/O-18:0); TG(20:0/20:2n6/20:0); TG(20:0/20:2n6/22:0); TG(20:0/20:2n6/24:0); TG(20:0/20:2n6/14:1(9Z)); TG(20:0/20:2n6/16:1(9Z)); TG(20:0/20:2n6/18:1(11Z)); TG(20:0/20:2n6/18:1(9Z)); TG(20:0/20:2n6/20:1(11Z)); TG(20:0/20:2n6/20:3(5Z,8Z,11Z)); TG(20:0/20:2n6/22:1(13Z)); TG(20:0/20:2n6/24:1(15Z)); TG(20:0/20:2n6/18:2(9Z,12Z)); TG(20:0/20:2n6/18:3(6Z,9Z,12Z)); TG(20:0/20:2n6/20:2n6); TG(20:0/20:2n6/20:3n6); TG(20:0/20:2n6/20:4(5Z,8Z,11Z,14Z)); TG(20:0/20:2n6/22:2(13Z,16Z)); TG(20:0/20:2n6/22:4(7Z,10Z,13Z,16Z)); TG(20:0/20:2n6/22:5(4Z,7Z,10Z,13Z,16Z)); TG(20:0/20:2n6/18:3(9Z,12Z,15Z)); TG(20:0/20:2n6/18:4(6Z,9Z,12Z,15Z)); TG(20:0/20:2n6/20:4(8Z,11Z,14Z,17Z)); TG(20:0/20:2n6/20:5(5Z,8Z,11Z,14Z,17Z)); TG(20:0/20:2n6/22:5(7Z,10Z,13Z,16Z,19Z)); TG(20:0/20:2n6/22:6(4Z,7Z,10Z,13Z,16Z,19Z)); TG(20:0/20:2n6/O-18:0); TG(20:0/20:3n6/20:0); TG(20:0/20:3n6/22:0); TG(20:0/20:3n6/24:0); TG(20:0/20:3n6/14:1(9Z)); TG(20:0/20:3n6/16:1(9Z)); TG(20:0/20:3n6/18:1(11Z)); TG(20:0/20:3n6/18:1(9Z)); TG(20:0/20:3n6/20:1(11Z)); TG(20:0/20:3n6/20:3(5Z,8Z,11Z)); TG(20:0/20:3n6/22:1(13Z)); TG(20:0/20:3n6/24:1(15Z)); TG(20:0/20:3n6/18:2(9Z,12Z)); TG(20:0/20:3n6/18:3(6Z,9Z,12Z)); TG(20:0/20:3n6/20:2n6); TG(20:0/20:3n6/20:3n6); TG(20:0/20:3n6/20:4(5Z,8Z,11Z,14Z)); TG(20:0/20:3n6/22:2(13Z,16Z)); TG(20:0/20:3n6/22:4(7Z,10Z,13Z,16Z)); TG(20:0/20:3n6/22:5(4Z,7Z,10Z,13Z,16Z)); TG(20:0/20:3n6/18:3(9Z,12Z,15Z)); TG(20:0/20:3n6/18:4(6Z,9Z,12Z,15Z)); TG(20:0/20:3n6/20:4(8Z,11Z,14Z,17Z)); TG(20:0/20:3n6/20:5(5Z,8Z,11Z,14Z,17Z)); TG(20:0/20:3n6/22:5(7Z,10Z,13Z,16Z,19Z)); TG(20:0/20:3n6/22:6(4Z,7Z,10Z,13Z,16Z,19Z)); TG(20:0/20:3n6/O-18:0); TG(20:0/20:4(5Z,8Z,11Z,14Z)/20:0); TG(20:0/20:4(5Z,8Z,11Z,14Z)/22:0); TG(20:0/20:4(5Z,8Z,11Z,14Z)/24:0); TG(20:0/20:4(5Z,8Z,11Z,14Z)/14:1(9Z)); TG(20:0/20:4(5Z,8Z,11Z,14Z)/16:1(9Z)); TG(20:0/20:4(5Z,8Z,11Z,14Z)/18:1(11Z)); TG(20:0/20:4(5Z,8Z,11Z,14Z)/18:1(9Z)); TG(20:0/20:4(5Z,8Z,11Z,14Z)/20:1(11Z)); TG(20:0/20:4(5Z,8Z,11Z,14Z)/20:3(5Z,8Z,11Z)); TG(20:0/20:4(5Z,8Z,11Z,14Z)/22:1(13Z)); TG(20:0/20:4(5Z,8Z,11Z,14Z)/24:1(15Z)); TG(20:0/20:4(5Z,8Z,11Z,14Z)/18:2(9Z,12Z)); TG(20:0/20:4(5Z,8Z,11Z,14Z)/18:3(6Z,9Z,12Z)); TG(20:0/20:4(5Z,8Z,11Z,14Z)/20:2n6); TG(20:0/20:4(5Z,8Z,11Z,14Z)/20:3n6); TG(20:0/20:4(5Z,8Z,11Z,14Z)/22:2(13Z,16Z)); TG(20:0/20:4(5Z,8Z,11Z,14Z)/22:4(7Z,10Z,13Z,16Z)); TG(20:0/20:4(5Z,8Z,11Z,14Z)/22:5(4Z,7Z,10Z,13Z,16Z)); TG(20:0/20:4(5Z,8Z,11Z,14Z)/18:3(9Z,12Z,15Z)); TG(20:0/20:4(5Z,8Z,11Z,14Z)/18:4(6Z,9Z,12Z,15Z)); TG(20:0/20:4(5Z,8Z,11Z,14Z)/20:4(8Z,11Z,14Z,17Z)); TG(20:0/20:4(5Z,8Z,11Z,14Z)/20:5(5Z,8Z,11Z,14Z,17Z)); TG(20:0/20:4(5Z,8Z,11Z,14Z)/22:5(7Z,10Z,13Z,16Z,19Z)); TG(20:0/20:4(5Z,8Z,11Z,14Z)/22:6(4Z,7Z,10Z,13Z,16Z,19Z)); TG(20:0/20:4(5Z,8Z,11Z,14Z)/O-18:0); TG(20:0/22:2(13Z,16Z)/20:0); TG(20:0/22:2(13Z,16Z)/22:0); TG(20:0/22:2(13Z,16Z)/24:0); TG(20:0/22:2(13Z,16Z)/14:1(9Z)); TG(20:0/22:2(13Z,16Z)/16:1(9Z)); TG(20:0/22:2(13Z,16Z)/18:1(11Z)); TG(20:0/22:2(13Z,16Z)/18:1(9Z)); TG(20:0/22:2(13Z,16Z)/20:1(11Z)); TG(20:0/22:2(13Z,16Z)/20:3(5Z,8Z,11Z)); TG(20:0/22:2(13Z,16Z)/22:1(13Z)); TG(20:0/22:2(13Z,16Z)/24:1(15Z)); TG(20:0/22:2(13Z,16Z)/18:2(9Z,12Z)); TG(20:0/22:2(13Z,16Z)/18:3(6Z,9Z,12Z)); TG(20:0/22:2(13Z,16Z)/20:2n6); TG(20:0/22:2(13Z,16Z)/20:3n6); TG(20:0/22:2(13Z,16Z)/20:4(5Z,8Z,11Z,14Z)); TG(20:0/22:2(13Z,16Z)/22:2(13Z,16Z)); TG(20:0/22:2(13Z,16Z)/22:4(7Z,10Z,13Z,16Z)); TG(20:0/22:2(13Z,16Z)/22:5(4Z,7Z,10Z,13Z,16Z)); TG(20:0/22:2(13Z,16Z)/18:3(9Z,12Z,15Z)); TG(20:0/22:2(13Z,16Z)/18:4(6Z,9Z,12Z,15Z)); TG(20:0/22:2(13Z,16Z)/20:4(8Z,11Z,14Z,17Z)); TG(20:0/22:2(13Z,16Z)/20:5(5Z,8Z,11Z,14Z,17Z)); TG(20:0/22:2(13Z,16Z)/22:5(7Z,10Z,13Z,16Z,19Z)); TG(20:0/22:2(13Z,16Z)/22:6(4Z,7Z,10Z,13Z,16Z,19Z)); TG(20:0/22:2(13Z,16Z)/O-18:0); TG(20:0/22:4(7Z,10Z,13Z,16Z)/20:0); TG(20:0/22:4(7Z,10Z,13Z,16Z)/22:0); TG(20:0/22:4(7Z,10Z,13Z,16Z)/24:0); TG(20:0/22:4(7Z,10Z,13Z,16Z)/14:1(9Z)); TG(20:0/22:4(7Z,10Z,13Z,16Z)/16:1(9Z)); TG(20:0/22:4(7Z,10Z,13Z,16Z)/18:1(11Z)); TG(20:0/22:4(7Z,10Z,13Z,16Z)/18:1(9Z)); TG(20:0/22:4(7Z,10Z,13Z,16Z)/20:1(11Z)); TG(20:0/22:4(7Z,10Z,13Z,16Z)/20:3(5Z,8Z,11Z)); TG(20:0/22:4(7Z,10Z,13Z,16Z)/22:1(13Z)); TG(20:0/22:4(7Z,10Z,13Z,16Z)/24:1(15Z)); TG(20:0/22:4(7Z,10Z,13Z,16Z)/18:2(9Z,12Z)); TG(20:0/22:4(7Z,10Z,13Z,16Z)/18:3(6Z,9Z,12Z)); TG(20:0/22:4(7Z,10Z,13Z,16Z)/20:2n6); TG(20:0/22:4(7Z,10Z,13Z,16Z)/20:3n6); TG(20:0/22:4(7Z,10Z,13Z,16Z)/20:4(5Z,8Z,11Z,14Z)); TG(20:0/22:4(7Z,10Z,13Z,16Z)/22:2(13Z,16Z)); TG(20:0/22:4(7Z,10Z,13Z,16Z)/22:4(7Z,10Z,13Z,16Z)); TG(20:0/22:4(7Z,10Z,13Z,16Z)/22:5(4Z,7Z,10Z,13Z,16Z)); TG(20:0/22:4(7Z,10Z,13Z,16Z)/18:3(9Z,12Z,15Z)); TG(20:0/22:4(7Z,10Z,13Z,16Z)/18:4(6Z,9Z,12Z,15Z)); TG(20:0/22:4(7Z,10Z,13Z,16Z)/20:4(8Z,11Z,14Z,17Z)); TG(20:0/22:4(7Z,10Z,13Z,16Z)/20:5(5Z,8Z,11Z,14Z,17Z)); TG(20:0/22:4(7Z,10Z,13Z,16Z)/22:5(7Z,10Z,13Z,16Z,19Z)); TG(20:0/22:4(7Z,10Z,13Z,16Z)/22:6(4Z,7Z,10Z,13Z,16Z,19Z)); TG(20:0/22:4(7Z,10Z,13Z,16Z)/O-18:0); TG(20:0/22:5(4Z,7Z,10Z,13Z,16Z)/20:0); TG(20:0/22:5(4Z,7Z,10Z,13Z,16Z)/22:0); TG(20:0/22:5(4Z,7Z,10Z,13Z,16Z)/24:0); TG(20:0/22:5(4Z,7Z,10Z,13Z,16Z)/14:1(9Z)); TG(20:0/22:5(4Z,7Z,10Z,13Z,16Z)/16:1(9Z)); TG(20:0/22:5(4Z,7Z,10Z,13Z,16Z)/18:1(11Z)); TG(20:0/22:5(4Z,7Z,10Z,13Z,16Z)/18:1(9Z)); TG(20:0/22:5(4Z,7Z,10Z,13Z,16Z)/20:1(11Z)); TG(20:0/22:5(4Z,7Z,10Z,13Z,16Z)/20:3(5Z,8Z,11Z)); TG(20:0/22:5(4Z,7Z,10Z,13Z,16Z)/22:1(13Z)); TG(20:0/22:5(4Z,7Z,10Z,13Z,16Z)/24:1(15Z)); TG(20:0/22:5(4Z,7Z,10Z,13Z,16Z)/18:2(9Z,12Z)); TG(20:0/22:5(4Z,7Z,10Z,13Z,16Z)/18:3(6Z,9Z,12Z)); TG(20:0/22:5(4Z,7Z,10Z,13Z,16Z)/20:2n6); TG(20:0/22:5(4Z,7Z,10Z,13Z,16Z)/20:3n6); TG(20:0/22:5(4Z,7Z,10Z,13Z,16Z)/20:4(5Z,8Z,11Z,14Z)); TG(20:0/22:5(4Z,7Z,10Z,13Z,16Z)/22:2(13Z,16Z)); TG(20:0/22:5(4Z,7Z,10Z,13Z,16Z)/22:4(7Z,10Z,13Z,16Z)); TG(20:0/22:5(4Z,7Z,10Z,13Z,16Z)/22:5(4Z,7Z,10Z,13Z,16Z)); TG(20:0/22:5(4Z,7Z,10Z,13Z,16Z)/18:3(9Z,12Z,15Z)); TG(20:0/22:5(4Z,7Z,10Z,13Z,16Z)/18:4(6Z,9Z,12Z,15Z)); TG(20:0/22:5(4Z,7Z,10Z,13Z,16Z)/20:4(8Z,11Z,14Z,17Z)); TG(20:0/22:5(4Z,7Z,10Z,13Z,16Z)/20:5(5Z,8Z,11Z,14Z,17Z)); TG(20:0/22:5(4Z,7Z,10Z,13Z,16Z)/22:5(7Z,10Z,13Z,16Z,19Z)); TG(20:0/22:5(4Z,7Z,10Z,13Z,16Z)/22:6(4Z,7Z,10Z,13Z,16Z,19Z)); TG(20:0/22:5(4Z,7Z,10Z,13Z,16Z)/O-18:0); TG(20:0/18:3(9Z,12Z,15Z)/20:0); TG(20:0/18:3(9Z,12Z,15Z)/22:0); TG(20:0/18:3(9Z,12Z,15Z)/24:0); TG(20:0/18:3(9Z,12Z,15Z)/14:1(9Z)); TG(20:0/18:3(9Z,12Z,15Z)/16:1(9Z)); TG(20:0/18:3(9Z,12Z,15Z)/18:1(11Z)); TG(20:0/18:3(9Z,12Z,15Z)/18:1(9Z)); TG(20:0/18:3(9Z,12Z,15Z)/20:1(11Z)); TG(20:0/18:3(9Z,12Z,15Z)/20:3(5Z,8Z,11Z)); TG(20:0/18:3(9Z,12Z,15Z)/22:1(13Z)); TG(20:0/18:3(9Z,12Z,15Z)/24:1(15Z)); TG(20:0/18:3(9Z,12Z,15Z)/18:2(9Z,12Z)); TG(20:0/18:3(9Z,12Z,15Z)/18:3(6Z,9Z,12Z)); TG(20:0/18:3(9Z,12Z,15Z)/20:2n6); TG(20:0/18:3(9Z,12Z,15Z)/20:3n6); TG(20:0/18:3(9Z,12Z,15Z)/20:4(5Z,8Z,11Z,14Z)); TG(20:0/18:3(9Z,12Z,15Z)/22:2(13Z,16Z)); TG(20:0/18:3(9Z,12Z,15Z)/22:4(7Z,10Z,13Z,16Z)); TG(20:0/18:3(9Z,12Z,15Z)/22:5(4Z,7Z,10Z,13Z,16Z)); TG(20:0/18:3(9Z,12Z,15Z)/18:3(9Z,12Z,15Z)); TG(20:0/18:3(9Z,12Z,15Z)/18:4(6Z,9Z,12Z,15Z)); TG(20:0/18:3(9Z,12Z,15Z)/20:4(8Z,11Z,14Z,17Z)); TG(20:0/18:3(9Z,12Z,15Z)/20:5(5Z,8Z,11Z,14Z,17Z)); TG(20:0/18:3(9Z,12Z,15Z)/22:5(7Z,10Z,13Z,16Z,19Z)); TG(20:0/18:3(9Z,12Z,15Z)/22:6(4Z,7Z,10Z,13Z,16Z,19Z)); TG(20:0/18:3(9Z,12Z,15Z)/O-18:0); TG(20:0/18:4(6Z,9Z,12Z,15Z)/20:0); TG(20:0/18:4(6Z,9Z,12Z,15Z)/22:0); TG(20:0/18:4(6Z,9Z,12Z,15Z)/24:0); TG(20:0/18:4(6Z,9Z,12Z,15Z)/14:1(9Z)); TG(20:0/18:4(6Z,9Z,12Z,15Z)/16:1(9Z)); TG(20:0/18:4(6Z,9Z,12Z,15Z)/18:1(11Z)); TG(20:0/18:4(6Z,9Z,12Z,15Z)/18:1(9Z)); TG(20:0/18:4(6Z,9Z,12Z,15Z)/20:1(11Z)); TG(20:0/18:4(6Z,9Z,12Z,15Z)/20:3(5Z,8Z,11Z)); TG(20:0/18:4(6Z,9Z,12Z,15Z)/22:1(13Z)); TG(20:0/18:4(6Z,9Z,12Z,15Z)/24:1(15Z)); TG(20:0/18:4(6Z,9Z,12Z,15Z)/18:2(9Z,12Z)); TG(20:0/18:4(6Z,9Z,12Z,15Z)/18:3(6Z,9Z,12Z)); TG(20:0/18:4(6Z,9Z,12Z,15Z)/20:2n6); TG(20:0/18:4(6Z,9Z,12Z,15Z)/20:3n6); TG(20:0/18:4(6Z,9Z,12Z,15Z)/20:4(5Z,8Z,11Z,14Z)); TG(20:0/18:4(6Z,9Z,12Z,15Z)/22:2(13Z,16Z)); TG(20:0/18:4(6Z,9Z,12Z,15Z)/22:4(7Z,10Z,13Z,16Z)); TG(20:0/18:4(6Z,9Z,12Z,15Z)/22:5(4Z,7Z,10Z,13Z,16Z)); TG(20:0/18:4(6Z,9Z,12Z,15Z)/18:3(9Z,12Z,15Z)); TG(20:0/18:4(6Z,9Z,12Z,15Z)/18:4(6Z,9Z,12Z,15Z)); TG(20:0/18:4(6Z,9Z,12Z,15Z)/20:4(8Z,11Z,14Z,17Z)); TG(20:0/18:4(6Z,9Z,12Z,15Z)/20:5(5Z,8Z,11Z,14Z,17Z)); TG(20:0/18:4(6Z,9Z,12Z,15Z)/22:5(7Z,10Z,13Z,16Z,19Z)); TG(20:0/18:4(6Z,9Z,12Z,15Z)/22:6(4Z,7Z,10Z,13Z,16Z,19Z)); TG(20:0/18:4(6Z,9Z,12Z,15Z)/O-18:0); TG(20:0/20:4(8Z,11Z,14Z,17Z)/20:0); TG(20:0/20:4(8Z,11Z,14Z,17Z)/22:0); TG(20:0/20:4(8Z,11Z,14Z,17Z)/24:0); TG(20:0/20:4(8Z,11Z,14Z,17Z)/14:1(9Z)); TG(20:0/20:4(8Z,11Z,14Z,17Z)/16:1(9Z)); TG(20:0/20:4(8Z,11Z,14Z,17Z)/18:1(11Z)); TG(20:0/20:4(8Z,11Z,14Z,17Z)/18:1(9Z)); TG(20:0/20:4(8Z,11Z,14Z,17Z)/20:1(11Z)); TG(20:0/20:4(8Z,11Z,14Z,17Z)/20:3(5Z,8Z,11Z)); TG(20:0/20:4(8Z,11Z,14Z,17Z)/22:1(13Z)); TG(20:0/20:4(8Z,11Z,14Z,17Z)/24:1(15Z)); TG(20:0/20:4(8Z,11Z,14Z,17Z)/18:2(9Z,12Z)); TG(20:0/20:4(8Z,11Z,14Z,17Z)/18:3(6Z,9Z,12Z)); TG(20:0/20:4(8Z,11Z,14Z,17Z)/20:2n6); TG(20:0/20:4(8Z,11Z,14Z,17Z)/20:3n6); TG(20:0/20:4(8Z,11Z,14Z,17Z)/20:4(5Z,8Z,11Z,14Z)); TG(20:0/20:4(8Z,11Z,14Z,17Z)/22:2(13Z,16Z)); TG(20:0/20:4(8Z,11Z,14Z,17Z)/22:4(7Z,10Z,13Z,16Z)); TG(20:0/20:4(8Z,11Z,14Z,17Z)/22:5(4Z,7Z,10Z,13Z,16Z)); TG(20:0/20:4(8Z,11Z,14Z,17Z)/18:3(9Z,12Z,15Z)); TG(20:0/20:4(8Z,11Z,14Z,17Z)/18:4(6Z,9Z,12Z,15Z)); TG(20:0/20:4(8Z,11Z,14Z,17Z)/20:4(8Z,11Z,14Z,17Z)); TG(20:0/20:4(8Z,11Z,14Z,17Z)/20:5(5Z,8Z,11Z,14Z,17Z)); TG(20:0/20:4(8Z,11Z,14Z,17Z)/22:5(7Z,10Z,13Z,16Z,19Z)); TG(20:0/20:4(8Z,11Z,14Z,17Z)/22:6(4Z,7Z,10Z,13Z,16Z,19Z)); TG(20:0/20:4(8Z,11Z,14Z,17Z)/O-18:0); TG(20:0/20:5(5Z,8Z,11Z,14Z,17Z)/20:0); TG(20:0/20:5(5Z,8Z,11Z,14Z,17Z)/22:0); TG(20:0/20:5(5Z,8Z,11Z,14Z,17Z)/24:0); TG(20:0/20:5(5Z,8Z,11Z,14Z,17Z)/14:1(9Z)); TG(20:0/20:5(5Z,8Z,11Z,14Z,17Z)/16:1(9Z)); TG(20:0/20:5(5Z,8Z,11Z,14Z,17Z)/18:1(11Z)); TG(20:0/20:5(5Z,8Z,11Z,14Z,17Z)/18:1(9Z)); TG(20:0/20:5(5Z,8Z,11Z,14Z,17Z)/20:1(11Z)); TG(20:0/20:5(5Z,8Z,11Z,14Z,17Z)/20:3(5Z,8Z,11Z)); TG(20:0/20:5(5Z,8Z,11Z,14Z,17Z)/22:1(13Z)); TG(20:0/20:5(5Z,8Z,11Z,14Z,17Z)/24:1(15Z)); TG(20:0/20:5(5Z,8Z,11Z,14Z,17Z)/18:2(9Z,12Z)); TG(20:0/20:5(5Z,8Z,11Z,14Z,17Z)/18:3(6Z,9Z,12Z)); TG(20:0/20:5(5Z,8Z,11Z,14Z,17Z)/20:2n6); TG(20:0/20:5(5Z,8Z,11Z,14Z,17Z)/20:3n6); TG(20:0/20:5(5Z,8Z,11Z,14Z,17Z)/20:4(5Z,8Z,11Z,14Z)); TG(20:0/20:5(5Z,8Z,11Z,14Z,17Z)/22:2(13Z,16Z)); TG(20:0/20:5(5Z,8Z,11Z,14Z,17Z)/22:4(7Z,10Z,13Z,16Z)); TG(20:0/20:5(5Z,8Z,11Z,14Z,17Z)/22:5(4Z,7Z,10Z,13Z,16Z)); TG(20:0/20:5(5Z,8Z,11Z,14Z,17Z)/18:3(9Z,12Z,15Z)); TG(20:0/20:5(5Z,8Z,11Z,14Z,17Z)/18:4(6Z,9Z,12Z,15Z)); TG(20:0/20:5(5Z,8Z,11Z,14Z,17Z)/20:4(8Z,11Z,14Z,17Z)); TG(20:0/20:5(5Z,8Z,11Z,14Z,17Z)/20:5(5Z,8Z,11Z,14Z,17Z)); TG(20:0/20:5(5Z,8Z,11Z,14Z,17Z)/22:5(7Z,10Z,13Z,16Z,19Z)); TG(20:0/20:5(5Z,8Z,11Z,14Z,17Z)/22:6(4Z,7Z,10Z,13Z,16Z,19Z)); TG(20:0/20:5(5Z,8Z,11Z,14Z,17Z)/O-18:0); TG(20:0/22:5(7Z,10Z,13Z,16Z,19Z)/20:0); TG(20:0/22:5(7Z,10Z,13Z,16Z,19Z)/22:0); TG(20:0/22:5(7Z,10Z,13Z,16Z,19Z)/24:0); TG(20:0/22:5(7Z,10Z,13Z,16Z,19Z)/14:1(9Z)); TG(20:0/22:5(7Z,10Z,13Z,16Z,19Z)/16:1(9Z)); TG(20:0/22:5(7Z,10Z,13Z,16Z,19Z)/18:1(11Z)); TG(20:0/22:5(7Z,10Z,13Z,16Z,19Z)/18:1(9Z)); TG(20:0/22:5(7Z,10Z,13Z,16Z,19Z)/20:1(11Z)); TG(20:0/22:5(7Z,10Z,13Z,16Z,19Z)/20:3(5Z,8Z,11Z)); TG(20:0/22:5(7Z,10Z,13Z,16Z,19Z)/22:1(13Z)); TG(20:0/22:5(7Z,10Z,13Z,16Z,19Z)/24:1(15Z)); TG(20:0/22:5(7Z,10Z,13Z,16Z,19Z)/18:2(9Z,12Z)); TG(20:0/22:5(7Z,10Z,13Z,16Z,19Z)/18:3(6Z,9Z,12Z)); TG(20:0/22:5(7Z,10Z,13Z,16Z,19Z)/20:2n6); TG(20:0/22:5(7Z,10Z,13Z,16Z,19Z)/20:3n6); TG(20:0/22:5(7Z,10Z,13Z,16Z,19Z)/20:4(5Z,8Z,11Z,14Z)); TG(20:0/22:5(7Z,10Z,13Z,16Z,19Z)/22:2(13Z,16Z)); TG(20:0/22:5(7Z,10Z,13Z,16Z,19Z)/22:4(7Z,10Z,13Z,16Z)); TG(20:0/22:5(7Z,10Z,13Z,16Z,19Z)/22:5(4Z,7Z,10Z,13Z,16Z)); TG(20:0/22:5(7Z,10Z,13Z,16Z,19Z)/18:3(9Z,12Z,15Z)); TG(20:0/22:5(7Z,10Z,13Z,16Z,19Z)/18:4(6Z,9Z,12Z,15Z)); TG(20:0/22:5(7Z,10Z,13Z,16Z,19Z)/20:4(8Z,11Z,14Z,17Z)); TG(20:0/22:5(7Z,10Z,13Z,16Z,19Z)/20:5(5Z,8Z,11Z,14Z,17Z)); TG(20:0/22:5(7Z,10Z,13Z,16Z,19Z)/22:5(7Z,10Z,13Z,16Z,19Z)); TG(20:0/22:5(7Z,10Z,13Z,16Z,19Z)/22:6(4Z,7Z,10Z,13Z,16Z,19Z)); TG(20:0/22:5(7Z,10Z,13Z,16Z,19Z)/O-18:0); TG(20:0/22:6(4Z,7Z,10Z,13Z,16Z,19Z)/20:0); TG(20:0/22:6(4Z,7Z,10Z,13Z,16Z,19Z)/22:0); TG(20:0/22:6(4Z,7Z,10Z,13Z,16Z,19Z)/24:0); TG(20:0/22:6(4Z,7Z,10Z,13Z,16Z,19Z)/14:1(9Z)); TG(20:0/22:6(4Z,7Z,10Z,13Z,16Z,19Z)/16:1(9Z)); TG(20:0/22:6(4Z,7Z,10Z,13Z,16Z,19Z)/18:1(11Z)); TG(20:0/22:6(4Z,7Z,10Z,13Z,16Z,19Z)/18:1(9Z)); TG(20:0/22:6(4Z,7Z,10Z,13Z,16Z,19Z)/20:1(11Z)); TG(20:0/22:6(4Z,7Z,10Z,13Z,16Z,19Z)/20:3(5Z,8Z,11Z)); TG(20:0/22:6(4Z,7Z,10Z,13Z,16Z,19Z)/22:1(13Z)); TG(20:0/22:6(4Z,7Z,10Z,13Z,16Z,19Z)/24:1(15Z)); TG(20:0/22:6(4Z,7Z,10Z,13Z,16Z,19Z)/18:2(9Z,12Z)); TG(20:0/22:6(4Z,7Z,10Z,13Z,16Z,19Z)/18:3(6Z,9Z,12Z)); TG(20:0/22:6(4Z,7Z,10Z,13Z,16Z,19Z)/20:2n6); TG(20:0/22:6(4Z,7Z,10Z,13Z,16Z,19Z)/20:3n6); TG(20:0/22:6(4Z,7Z,10Z,13Z,16Z,19Z)/20:4(5Z,8Z,11Z,14Z)); TG(20:0/22:6(4Z,7Z,10Z,13Z,16Z,19Z)/22:2(13Z,16Z)); TG(20:0/22:6(4Z,7Z,10Z,13Z,16Z,19Z)/22:4(7Z,10Z,13Z,16Z)); TG(20:0/22:6(4Z,7Z,10Z,13Z,16Z,19Z)/22:5(4Z,7Z,10Z,13Z,16Z)); TG(20:0/22:6(4Z,7Z,10Z,13Z,16Z,19Z)/18:3(9Z,12Z,15Z)); TG(20:0/22:6(4Z,7Z,10Z,13Z,16Z,19Z)/18:4(6Z,9Z,12Z,15Z)); TG(20:0/22:6(4Z,7Z,10Z,13Z,16Z,19Z)/20:4(8Z,11Z,14Z,17Z)); TG(20:0/22:6(4Z,7Z,10Z,13Z,16Z,19Z)/20:5(5Z,8Z,11Z,14Z,17Z)); TG(20:0/22:6(4Z,7Z,10Z,13Z,16Z,19Z)/22:5(7Z,10Z,13Z,16Z,19Z)); TG(20:0/22:6(4Z,7Z,10Z,13Z,16Z,19Z)/22:6(4Z,7Z,10Z,13Z,16Z,19Z)); TG(20:0/22:6(4Z,7Z,10Z,13Z,16Z,19Z)/O-18:0); TG(20:0/O-18:0/20:0); TG(20:0/O-18:0/22:0); TG(20:0/O-18:0/24:0); TG(20:0/O-18:0/14:1(9Z)); TG(20:0/O-18:0/16:1(9Z)); TG(20:0/O-18:0/18:1(11Z)); TG(20:0/O-18:0/18:1(9Z)); TG(20:0/O-18:0/20:1(11Z)); TG(20:0/O-18:0/20:3(5Z,8Z,11Z)); TG(20:0/O-18:0/22:1(13Z)); TG(20:0/O-18:0/24:1(15Z)); TG(20:0/O-18:0/18:2(9Z,12Z)); TG(20:0/O-18:0/18:3(6Z,9Z,12Z)); TG(20:0/O-18:0/20:2n6); TG(20:0/O-18:0/20:3n6); TG(20:0/O-18:0/20:4(5Z,8Z,11Z,14Z)); TG(20:0/O-18:0/22:2(13Z,16Z)); TG(20:0/O-18:0/22:4(7Z,10Z,13Z,16Z)); TG(20:0/O-18:0/22:5(4Z,7Z,10Z,13Z,16Z)); TG(20:0/O-18:0/18:3(9Z,12Z,15Z)); TG(20:0/O-18:0/18:4(6Z,9Z,12Z,15Z)); TG(20:0/O-18:0/20:4(8Z,11Z,14Z,17Z)); TG(20:0/O-18:0/20:5(5Z,8Z,11Z,14Z,17Z)); TG(20:0/O-18:0/22:5(7Z,10Z,13Z,16Z,19Z)); TG(20:0/O-18:0/22:6(4Z,7Z,10Z,13Z,16Z,19Z)); TG(22:0/14:0/22:0); TG(22:0/14:0/24:0); TG(22:0/14:0/14:1(9Z)); TG(22:0/14:0/16:1(9Z)); TG(22:0/14:0/18:1(11Z)); TG(22:0/14:0/18:1(9Z)); TG(22:0/14:0/20:1(11Z)); TG(22:0/14:0/20:3(5Z,8Z,11Z)); TG(22:0/14:0/22:1(13Z)); TG(22:0/14:0/24:1(15Z)); TG(22:0/14:0/18:2(9Z,12Z)); TG(22:0/14:0/18:3(6Z,9Z,12Z)); TG(22:0/14:0/20:2n6); TG(22:0/14:0/20:3n6); TG(22:0/14:0/20:4(5Z,8Z,11Z,14Z)); TG(22:0/14:0/22:2(13Z,16Z)); TG(22:0/14:0/22:4(7Z,10Z,13Z,16Z)); TG(22:0/14:0/22:5(4Z,7Z,10Z,13Z,16Z)); TG(22:0/14:0/18:3(9Z,12Z,15Z)); TG(22:0/14:0/18:4(6Z,9Z,12Z,15Z)); TG(22:0/14:0/20:4(8Z,11Z,14Z,17Z)); TG(22:0/14:0/20:5(5Z,8Z,11Z,14Z,17Z)); TG(22:0/14:0/22:5(7Z,10Z,13Z,16Z,19Z)); TG(22:0/14:0/22:6(4Z,7Z,10Z,13Z,16Z,19Z)); TG(22:0/14:0/O-18:0); TG(22:0/15:0/22:0); TG(22:0/15:0/24:0); TG(22:0/15:0/14:1(9Z)); TG(22:0/15:0/16:1(9Z)); TG(22:0/15:0/18:1(11Z)); TG(22:0/15:0/18:1(9Z)); TG(22:0/15:0/20:1(11Z)); TG(22:0/15:0/20:3(5Z,8Z,11Z)); TG(22:0/15:0/22:1(13Z)); TG(22:0/15:0/24:1(15Z)); TG(22:0/15:0/18:2(9Z,12Z)); TG(22:0/15:0/18:3(6Z,9Z,12Z)); TG(22:0/15:0/20:2n6); TG(22:0/15:0/20:3n6); TG(22:0/15:0/20:4(5Z,8Z,11Z,14Z)); TG(22:0/15:0/22:2(13Z,16Z)); TG(22:0/15:0/22:4(7Z,10Z,13Z,16Z)); TG(22:0/15:0/22:5(4Z,7Z,10Z,13Z,16Z)); TG(22:0/15:0/18:3(9Z,12Z,15Z)); TG(22:0/15:0/18:4(6Z,9Z,12Z,15Z)); TG(22:0/15:0/20:4(8Z,11Z,14Z,17Z)); TG(22:0/15:0/20:5(5Z,8Z,11Z,14Z,17Z)); TG(22:0/15:0/22:5(7Z,10Z,13Z,16Z,19Z)); TG(22:0/15:0/22:6(4Z,7Z,10Z,13Z,16Z,19Z)); TG(22:0/15:0/O-18:0); TG(22:0/16:0/22:0); TG(22:0/16:0/24:0); TG(22:0/16:0/14:1(9Z)); TG(22:0/16:0/16:1(9Z)); TG(22:0/16:0/18:1(11Z)); TG(22:0/16:0/18:1(9Z)); TG(22:0/16:0/20:1(11Z)); TG(22:0/16:0/20:3(5Z,8Z,11Z)); TG(22:0/16:0/22:1(13Z)); TG(22:0/16:0/24:1(15Z)); TG(22:0/16:0/18:2(9Z,12Z)); TG(22:0/16:0/18:3(6Z,9Z,12Z)); TG(22:0/16:0/20:2n6); TG(22:0/16:0/20:3n6); TG(22:0/16:0/20:4(5Z,8Z,11Z,14Z)); TG(22:0/16:0/22:2(13Z,16Z)); TG(22:0/16:0/22:4(7Z,10Z,13Z,16Z)); TG(22:0/16:0/22:5(4Z,7Z,10Z,13Z,16Z)); TG(22:0/16:0/18:3(9Z,12Z,15Z)); TG(22:0/16:0/18:4(6Z,9Z,12Z,15Z)); TG(22:0/16:0/20:4(8Z,11Z,14Z,17Z)); TG(22:0/16:0/20:5(5Z,8Z,11Z,14Z,17Z)); TG(22:0/16:0/22:5(7Z,10Z,13Z,16Z,19Z)); TG(22:0/16:0/22:6(4Z,7Z,10Z,13Z,16Z,19Z)); TG(22:0/16:0/O-18:0); TG(22:0/18:0/22:0); TG(22:0/18:0/24:0); TG(22:0/18:0/14:1(9Z)); TG(22:0/18:0/16:1(9Z)); TG(22:0/18:0/18:1(11Z)); TG(22:0/18:0/18:1(9Z)); TG(22:0/18:0/20:1(11Z)); TG(22:0/18:0/20:3(5Z,8Z,11Z)); TG(22:0/18:0/22:1(13Z)); TG(22:0/18:0/24:1(15Z)); TG(22:0/18:0/18:2(9Z,12Z)); TG(22:0/18:0/18:3(6Z,9Z,12Z)); TG(22:0/18:0/20:2n6); TG(22:0/18:0/20:3n6); TG(22:0/18:0/20:4(5Z,8Z,11Z,14Z)); TG(22:0/18:0/22:2(13Z,16Z)); TG(22:0/18:0/22:4(7Z,10Z,13Z,16Z)); TG(22:0/18:0/22:5(4Z,7Z,10Z,13Z,16Z)); TG(22:0/18:0/18:3(9Z,12Z,15Z)); TG(22:0/18:0/18:4(6Z,9Z,12Z,15Z)); TG(22:0/18:0/20:4(8Z,11Z,14Z,17Z)); TG(22:0/18:0/20:5(5Z,8Z,11Z,14Z,17Z)); TG(22:0/18:0/22:5(7Z,10Z,13Z,16Z,19Z)); TG(22:0/18:0/22:6(4Z,7Z,10Z,13Z,16Z,19Z)); TG(22:0/18:0/O-18:0); TG(22:0/20:0/22:0); TG(22:0/20:0/24:0); TG(22:0/20:0/14:1(9Z)); TG(22:0/20:0/16:1(9Z)); TG(22:0/20:0/18:1(11Z)); TG(22:0/20:0/18:1(9Z)); TG(22:0/20:0/20:1(11Z)); TG(22:0/20:0/20:3(5Z,8Z,11Z)); TG(22:0/20:0/22:1(13Z)); TG(22:0/20:0/24:1(15Z)); TG(22:0/20:0/18:2(9Z,12Z)); TG(22:0/20:0/18:3(6Z,9Z,12Z)); TG(22:0/20:0/20:2n6); TG(22:0/20:0/20:3n6); TG(22:0/20:0/20:4(5Z,8Z,11Z,14Z)); TG(22:0/20:0/22:2(13Z,16Z)); TG(22:0/20:0/22:4(7Z,10Z,13Z,16Z)); TG(22:0/20:0/22:5(4Z,7Z,10Z,13Z,16Z)); TG(22:0/20:0/18:3(9Z,12Z,15Z)); TG(22:0/20:0/18:4(6Z,9Z,12Z,15Z)); TG(22:0/20:0/20:4(8Z,11Z,14Z,17Z)); TG(22:0/20:0/20:5(5Z,8Z,11Z,14Z,17Z)); TG(22:0/20:0/22:5(7Z,10Z,13Z,16Z,19Z)); TG(22:0/20:0/22:6(4Z,7Z,10Z,13Z,16Z,19Z)); TG(22:0/20:0/O-18:0); TG(22:0/22:0/22:0); TG(22:0/22:0/24:0); TG(22:0/22:0/14:1(9Z)); TG(22:0/22:0/16:1(9Z)); TG(22:0/22:0/18:1(11Z)); TG(22:0/22:0/18:1(9Z)); TG(22:0/22:0/20:1(11Z)); TG(22:0/22:0/20:3(5Z,8Z,11Z)); TG(22:0/22:0/22:1(13Z)); TG(22:0/22:0/24:1(15Z)); TG(22:0/22:0/18:2(9Z,12Z)); TG(22:0/22:0/18:3(6Z,9Z,12Z)); TG(22:0/22:0/20:2n6); TG(22:0/22:0/20:3n6); TG(22:0/22:0/20:4(5Z,8Z,11Z,14Z)); TG(22:0/22:0/22:2(13Z,16Z)); TG(22:0/22:0/22:4(7Z,10Z,13Z,16Z)); TG(22:0/22:0/22:5(4Z,7Z,10Z,13Z,16Z)); TG(22:0/22:0/18:3(9Z,12Z,15Z)); TG(22:0/22:0/18:4(6Z,9Z,12Z,15Z)); TG(22:0/22:0/20:4(8Z,11Z,14Z,17Z)); TG(22:0/22:0/20:5(5Z,8Z,11Z,14Z,17Z)); TG(22:0/22:0/22:5(7Z,10Z,13Z,16Z,19Z)); TG(22:0/22:0/22:6(4Z,7Z,10Z,13Z,16Z,19Z)); TG(22:0/22:0/O-18:0); TG(22:0/24:0/22:0); TG(22:0/24:0/24:0); TG(22:0/24:0/14:1(9Z)); TG(22:0/24:0/16:1(9Z)); TG(22:0/24:0/18:1(11Z)); TG(22:0/24:0/18:1(9Z)); TG(22:0/24:0/20:1(11Z)); TG(22:0/24:0/20:3(5Z,8Z,11Z)); TG(22:0/24:0/22:1(13Z)); TG(22:0/24:0/24:1(15Z)); TG(22:0/24:0/18:2(9Z,12Z)); TG(22:0/24:0/18:3(6Z,9Z,12Z)); TG(22:0/24:0/20:2n6); TG(22:0/24:0/20:3n6); TG(22:0/24:0/20:4(5Z,8Z,11Z,14Z)); TG(22:0/24:0/22:2(13Z,16Z)); TG(22:0/24:0/22:4(7Z,10Z,13Z,16Z)); TG(22:0/24:0/22:5(4Z,7Z,10Z,13Z,16Z)); TG(22:0/24:0/18:3(9Z,12Z,15Z)); TG(22:0/24:0/18:4(6Z,9Z,12Z,15Z)); TG(22:0/24:0/20:4(8Z,11Z,14Z,17Z)); TG(22:0/24:0/20:5(5Z,8Z,11Z,14Z,17Z)); TG(22:0/24:0/22:5(7Z,10Z,13Z,16Z,19Z)); TG(22:0/24:0/22:6(4Z,7Z,10Z,13Z,16Z,19Z)); TG(22:0/24:0/O-18:0); TG(22:0/14:1(9Z)/22:0); TG(22:0/14:1(9Z)/24:0); TG(22:0/14:1(9Z)/14:1(9Z)); TG(22:0/14:1(9Z)/16:1(9Z)); TG(22:0/14:1(9Z)/18:1(11Z)); TG(22:0/14:1(9Z)/18:1(9Z)); TG(22:0/14:1(9Z)/20:1(11Z)); TG(22:0/14:1(9Z)/20:3(5Z,8Z,11Z)); TG(22:0/14:1(9Z)/22:1(13Z)); TG(22:0/14:1(9Z)/24:1(15Z)); TG(22:0/14:1(9Z)/18:2(9Z,12Z)); TG(22:0/14:1(9Z)/18:3(6Z,9Z,12Z)); TG(22:0/14:1(9Z)/20:2n6); TG(22:0/14:1(9Z)/20:3n6); TG(22:0/14:1(9Z)/20:4(5Z,8Z,11Z,14Z)); TG(22:0/14:1(9Z)/22:2(13Z,16Z)); TG(22:0/14:1(9Z)/22:4(7Z,10Z,13Z,16Z)); TG(22:0/14:1(9Z)/22:5(4Z,7Z,10Z,13Z,16Z)); TG(22:0/14:1(9Z)/18:3(9Z,12Z,15Z)); TG(22:0/14:1(9Z)/18:4(6Z,9Z,12Z,15Z)); TG(22:0/14:1(9Z)/20:4(8Z,11Z,14Z,17Z)); TG(22:0/14:1(9Z)/20:5(5Z,8Z,11Z,14Z,17Z)); TG(22:0/14:1(9Z)/22:5(7Z,10Z,13Z,16Z,19Z)); TG(22:0/14:1(9Z)/22:6(4Z,7Z,10Z,13Z,16Z,19Z)); TG(22:0/14:1(9Z)/O-18:0); TG(22:0/16:1(9Z)/22:0); TG(22:0/16:1(9Z)/24:0); TG(22:0/16:1(9Z)/14:1(9Z)); TG(22:0/16:1(9Z)/16:1(9Z)); TG(22:0/16:1(9Z)/18:1(11Z)); TG(22:0/16:1(9Z)/18:1(9Z)); TG(22:0/16:1(9Z)/20:1(11Z)); TG(22:0/16:1(9Z)/20:3(5Z,8Z,11Z)); TG(22:0/16:1(9Z)/22:1(13Z)); TG(22:0/16:1(9Z)/24:1(15Z)); TG(22:0/16:1(9Z)/18:2(9Z,12Z)); TG(22:0/16:1(9Z)/18:3(6Z,9Z,12Z)); TG(22:0/16:1(9Z)/20:2n6); TG(22:0/16:1(9Z)/20:3n6); TG(22:0/16:1(9Z)/20:4(5Z,8Z,11Z,14Z)); TG(22:0/16:1(9Z)/22:2(13Z,16Z)); TG(22:0/16:1(9Z)/22:4(7Z,10Z,13Z,16Z)); TG(22:0/16:1(9Z)/22:5(4Z,7Z,10Z,13Z,16Z)); TG(22:0/16:1(9Z)/18:3(9Z,12Z,15Z)); TG(22:0/16:1(9Z)/18:4(6Z,9Z,12Z,15Z)); TG(22:0/16:1(9Z)/20:4(8Z,11Z,14Z,17Z)); TG(22:0/16:1(9Z)/20:5(5Z,8Z,11Z,14Z,17Z)); TG(22:0/16:1(9Z)/22:5(7Z,10Z,13Z,16Z,19Z)); TG(22:0/16:1(9Z)/22:6(4Z,7Z,10Z,13Z,16Z,19Z)); TG(22:0/16:1(9Z)/O-18:0); TG(22:0/18:1(11Z)/22:0); TG(22:0/18:1(11Z)/24:0); TG(22:0/18:1(11Z)/14:1(9Z)); TG(22:0/18:1(11Z)/16:1(9Z)); TG(22:0/18:1(11Z)/18:1(11Z)); TG(22:0/18:1(11Z)/18:1(9Z)); TG(22:0/18:1(11Z)/20:1(11Z)); TG(22:0/18:1(11Z)/20:3(5Z,8Z,11Z)); TG(22:0/18:1(11Z)/22:1(13Z)); TG(22:0/18:1(11Z)/24:1(15Z)); TG(22:0/18:1(11Z)/18:2(9Z,12Z)); TG(22:0/18:1(11Z)/18:3(6Z,9Z,12Z)); TG(22:0/18:1(11Z)/20:2n6); TG(22:0/18:1(11Z)/20:3n6); TG(22:0/18:1(11Z)/20:4(5Z,8Z,11Z,14Z)); TG(22:0/18:1(11Z)/22:2(13Z,16Z)); TG(22:0/18:1(11Z)/22:4(7Z,10Z,13Z,16Z)); TG(22:0/18:1(11Z)/22:5(4Z,7Z,10Z,13Z,16Z)); TG(22:0/18:1(11Z)/18:3(9Z,12Z,15Z)); TG(22:0/18:1(11Z)/18:4(6Z,9Z,12Z,15Z)); TG(22:0/18:1(11Z)/20:4(8Z,11Z,14Z,17Z)); TG(22:0/18:1(11Z)/20:5(5Z,8Z,11Z,14Z,17Z)); TG(22:0/18:1(11Z)/22:5(7Z,10Z,13Z,16Z,19Z)); TG(22:0/18:1(11Z)/22:6(4Z,7Z,10Z,13Z,16Z,19Z)); TG(22:0/18:1(11Z)/O-18:0); TG(22:0/18:1(9Z)/22:0); TG(22:0/18:1(9Z)/24:0)